Pathway: Microbial metabolism in diverse environments - Qipengyuania profunda (part 1 of 2)
KEGG pathway qpr01120
Organism: Qipengyuania profunda (Prokaryotes > Bacteria > Alphaproteobacteria > Qipengyuania)
The steps and any description are KEGG's general ones. This genome's genes are matched to them by orthology.
Only part of this genome's gene assignments is listed here.
Class: Pathway map

[Pentose phosphate pathway, non-oxidative phase, fructose-6P => ribose-5P (module M00007, complete in this genome)]
1) D-Fructose 6-phosphate + D-Glyceraldehyde 3-phosphate <=> D-Erythrose 4-phosphate + D-Xylulose 5-phosphate (R01067, EC 2.2.1.1). Catalysed by transketolase: tkt (SD421_11790).
2) D-Erythrose 4-phosphate + D-Fructose 6-phosphate <=> Sedoheptulose 7-phosphate + D-Glyceraldehyde 3-phosphate. Sedoheptulose 7-phosphate + D-Glyceraldehyde 3-phosphate <=> D-Erythrose 4-phosphate + D-Fructose 6-phosphate (R08575, EC 2.2.1.2). Catalysed by transaldolase: fsa (SD421_08100).
3) Sedoheptulose 7-phosphate + D-Glyceraldehyde 3-phosphate <=> D-Ribose 5-phosphate + D-Xylulose 5-phosphate (R01641, EC 2.2.1.1). Catalysed by transketolase: tkt.
4) D-Xylulose 5-phosphate <=> D-Ribulose 5-phosphate. D-Ribulose 5-phosphate <=> D-Xylulose 5-phosphate (R01529, EC 5.1.3.1). Catalysed by ribulose-phosphate 3-epimerase: rpe (SD421_03115).
5) D-Ribulose 5-phosphate <=> D-Ribose 5-phosphate. D-Ribose 5-phosphate <=> D-Ribulose 5-phosphate (R01056, EC 5.3.1.6). Catalysed by ribose 5-phosphate isomerase B: rpiB (SD421_11290).

[Entner-Doudoroff pathway, glucose-6P => glyceraldehyde-3P + pyruvate (module M00008, complete in this genome)]
1) beta-D-Glucose 6-phosphate <=> D-Glucono-1,5-lactone 6-phosphate. beta-D-Glucose 6-phosphate + NADP+ <=> D-Glucono-1,5-lactone 6-phosphate + NADPH + H+ (R02736, EC 1.1.1.363, 1.1.1.49). Catalysed by glucose-6-phosphate 1-dehydrogenase: zwf (SD421_14760).
2) D-Glucono-1,5-lactone 6-phosphate <=> 6-Phospho-D-gluconate. Reaction R02035.
3) 6-Phospho-D-gluconate <=> 2-Dehydro-3-deoxy-6-phospho-D-gluconate. 6-Phospho-D-gluconate <=> 2-Dehydro-3-deoxy-6-phospho-D-gluconate + H2O (R02036, EC 4.2.1.12). Catalysed by phosphogluconate dehydratase: edd (SD421_14765).
4) 2-Dehydro-3-deoxy-6-phospho-D-gluconate <=> D-Glyceraldehyde 3-phosphate + Pyruvate (R05605, EC 4.1.2.14). Catalysed by 2-dehydro-3-deoxyphosphogluconate aldolase / (4S)-4-hydroxy-2-oxoglutarate aldolase: eda (SD421_14775).

[Assimilatory nitrate reduction, nitrate => ammonia (module M00531, complete in this genome)]
1) Nitrate <=> Nitrite. Reaction R00791 or R00794 or R00796 or R00798.
2) Nitrite <=> Ammonia. Ammonia + 3 NAD+ + 2 H2O <=> Nitrite + 3 NADH + 3 H+ (R00787, EC 1.7.1.4). Catalysed by nitrite reductase [NAD(P)H] small subunit: nirD (SD421_05440); nitrite reductase [NAD(P)H] large subunit: nirB (SD421_05445). Alternatively: Ammonia + 3 NADP+ + 2 H2O <=> Nitrite + 3 NADPH + 3 H+ (R00789, EC 1.7.1.4). Catalysed by nitrite reductase [NAD(P)H] small subunit: nirD; nitrite reductase [NAD(P)H] large subunit: nirB.

[CAM (Crassulacean acid metabolism), light (module M00169, complete in this genome)]
1) (S)-Malate <=> Pyruvate + CO2. (S)-Malate + NADP+ <=> Pyruvate + CO2 + NADPH + H+ (R00216, EC 1.1.1.40). Catalysed by malate dehydrogenase (oxaloacetate-decarboxylating)(NADP+): SD421_01525.
2) Pyruvate <=> Phosphoenolpyruvate. ATP + Pyruvate + Orthophosphate <=> AMP + Phosphoenolpyruvate + Diphosphate (R00206, EC 2.7.9.1). Catalysed by pyruvate, orthophosphate dikinase: ppdK (SD421_11040).

[Reductive pentose phosphate cycle (Calvin cycle) (module M00165, partly present)]
1) CO2 + D-Ribulose 1,5-bisphosphate <=> 3-Phospho-D-glycerate. Reaction R00024.
2) 3-Phospho-D-glycerate <=> 3-Phospho-D-glyceroyl phosphate. ATP + 3-Phospho-D-glycerate <=> ADP + 3-Phospho-D-glyceroyl phosphate (R01512, EC 2.7.2.3). Catalysed by phosphoglycerate kinase: SD421_11780.
3) 3-Phospho-D-glyceroyl phosphate <=> D-Glyceraldehyde 3-phosphate. D-Glyceraldehyde 3-phosphate + Orthophosphate + NAD+ <=> 3-Phospho-D-glyceroyl phosphate + NADH + H+ (R01061, EC 1.2.1.12). Catalysed by glyceraldehyde 3-phosphate dehydrogenase (phosphorylating): gap (SD421_11785).
4) D-Glyceraldehyde 3-phosphate <=> Glycerone phosphate (R01015, EC 5.3.1.1). Catalysed by triosephosphate isomerase (TIM): tpiA (SD421_10510).
5) D-Glyceraldehyde 3-phosphate + Glycerone phosphate <=> D-Fructose 1,6-bisphosphate. D-Fructose 1,6-bisphosphate <=> Glycerone phosphate + D-Glyceraldehyde 3-phosphate (R01068, EC 4.1.2.13). Catalysed by fructose-bisphosphate aldolase, class I: SD421_11750.
6) D-Fructose 1,6-bisphosphate <=> D-Fructose 6-phosphate. D-Fructose 1,6-bisphosphate + H2O <=> D-Fructose 6-phosphate + Orthophosphate (R00762, EC 3.1.3.11). Catalysed by fructose-1,6-bisphosphatase II / sedoheptulose-1,7-bisphosphatase: glpX (SD421_01935).
7) D-Fructose 6-phosphate + D-Glyceraldehyde 3-phosphate <=> D-Erythrose 4-phosphate + D-Xylulose 5-phosphate. Reaction R01067 (tkt), as in step 1 of module M00007.
8) D-Erythrose 4-phosphate + Glycerone phosphate <=> Sedoheptulose 1,7-bisphosphate. Sedoheptulose 1,7-bisphosphate <=> Glycerone phosphate + D-Erythrose 4-phosphate (R01829, EC 4.1.2.13). Catalysed by fructose-bisphosphate aldolase, class I: SD421_11750.
9) From the product of step 7: D-Erythrose 4-phosphate + D-Fructose 6-phosphate <=> Sedoheptulose 7-phosphate + D-Glyceraldehyde 3-phosphate. Reaction R08575 (fsa), as in step 2 of module M00007.
10) From the product of step 8: Sedoheptulose 1,7-bisphosphate <=> Sedoheptulose 7-phosphate. Sedoheptulose 1,7-bisphosphate + H2O <=> Sedoheptulose 7-phosphate + Orthophosphate (R01845, EC 3.1.3.11, 3.1.3.37). Catalysed by fructose-1,6-bisphosphatase II / sedoheptulose-1,7-bisphosphatase: glpX.
11) Sedoheptulose 7-phosphate + D-Glyceraldehyde 3-phosphate <=> D-Ribose 5-phosphate + D-Xylulose 5-phosphate. Reaction R01641 (tkt), as in step 3 of module M00007.
12) D-Ribose 5-phosphate <=> D-Ribulose 5-phosphate. Reaction R01056 (rpiB), as in step 5 of module M00007.
13) From the product of step 11: D-Xylulose 5-phosphate <=> D-Ribulose 5-phosphate. Reaction R01529 (rpe), as in step 4 of module M00007.
14) D-Ribulose 5-phosphate <=> D-Ribulose 1,5-bisphosphate. Reaction R01523.

[Pentose phosphate pathway (Pentose phosphate cycle) (module M00004, partly present)]
1) beta-D-Glucose 6-phosphate <=> D-Glucono-1,5-lactone 6-phosphate. Reaction R02736 (zwf), as in step 1 of module M00008. Alternatively: beta-D-Glucose 6-phosphate + NAD+ <=> D-Glucono-1,5-lactone 6-phosphate + NADH + H+ (R10907, EC 1.1.1.363). Catalysed by glucose-6-phosphate 1-dehydrogenase: zwf.
2) D-Glucono-1,5-lactone 6-phosphate <=> 6-Phospho-D-gluconate. Reaction R02035.
3) 6-Phospho-D-gluconate <=> D-Ribulose 5-phosphate. Reaction R01528 or R10221.
4) D-Ribulose 5-phosphate <=> D-Xylulose 5-phosphate. Reaction R01529 (rpe), as in step 4 of module M00007.
5) From the product of step 3: D-Ribulose 5-phosphate <=> D-Ribose 5-phosphate. Reaction R01056 (rpiB), as in step 5 of module M00007.
6) D-Ribose 5-phosphate + D-Xylulose 5-phosphate <=> Sedoheptulose 7-phosphate + D-Glyceraldehyde 3-phosphate. Reaction R01641 (tkt), as in step 3 of module M00007.
7) Sedoheptulose 7-phosphate + D-Glyceraldehyde 3-phosphate <=> D-Erythrose 4-phosphate + D-Fructose 6-phosphate. Reaction R08575 (fsa), as in step 2 of module M00007.
8) D-Erythrose 4-phosphate + D-Xylulose 5-phosphate <=> D-Fructose 6-phosphate + D-Glyceraldehyde 3-phosphate. Reaction R01067 (tkt), as in step 1 of module M00007.
9) D-Fructose 6-phosphate <=> alpha-D-Glucose 6-phosphate. alpha-D-Glucose 6-phosphate <=> D-Fructose 6-phosphate (R13199, EC 5.3.1.9). Catalysed by glucose-6-phosphate isomerase: pgi (SD421_08535).
10) alpha-D-Glucose 6-phosphate <=> beta-D-Glucose 6-phosphate (R02739, EC 5.3.1.9). Catalysed by glucose-6-phosphate isomerase: pgi.

[Reductive citrate cycle (Arnon-Buchanan cycle) (module M00173, partly present)]
1) Acetyl-CoA <=> Pyruvate. 2 Reduced ferredoxin + Acetyl-CoA + CO2 + 2 H+ <=> 2 Oxidized ferredoxin + Pyruvate + CoA (R01196, EC 1.2.7.11). Catalysed by 2-oxoglutarate/2-oxoacid ferredoxin oxidoreductase subunit alpha: SD421_09975; 2-oxoglutarate/2-oxoacid ferredoxin oxidoreductase subunit beta: SD421_09980.
2) Pyruvate <=> Phosphoenolpyruvate. Reaction R00206 (ppdK), as in step 2 of module M00169.
3) Phosphoenolpyruvate <=> Oxaloacetate. Reaction R00345.
4) Oxaloacetate <=> (S)-Malate. (S)-Malate + NAD+ <=> Oxaloacetate + NADH + H+ (R00342, EC 1.1.1.37). Catalysed by malate dehydrogenase: mdh (SD421_08990).
5) (S)-Malate <=> Fumarate. (S)-Malate <=> Fumarate + H2O (R01082, EC 4.2.1.2). Catalysed by fumarate hydratase, class II: fumC (SD421_15630).
6) Fumarate <=> Succinate. Quinone + Succinate <=> Hydroquinone + Fumarate (R02164, EC 1.3.5.1). Catalysed by succinate dehydrogenase flavoprotein subunit: sdhA (SD421_09895); succinate dehydrogenase cytochrome b subunit: sdhC (SD421_09885); succinate dehydrogenase membrane anchor subunit: sdhD (SD421_09890).
7) Succinate <=> Succinyl-CoA. ATP + Succinate + CoA <=> ADP + Orthophosphate + Succinyl-CoA (R00405, EC 6.2.1.5). Catalysed by succinyl-CoA synthetase alpha subunit: sucD (SD421_08980); succinyl-CoA synthetase beta subunit: sucC (SD421_02160).
8) Succinyl-CoA <=> 2-Oxoglutarate. 2 Reduced ferredoxin + Succinyl-CoA + CO2 + 2 H+ <=> 2 Oxidized ferredoxin + 2-Oxoglutarate + CoA (R01197, EC 1.2.7.11, 1.2.7.3). Catalysed by 2-oxoglutarate/2-oxoacid ferredoxin oxidoreductase subunit alpha: SD421_09975; 2-oxoglutarate/2-oxoacid ferredoxin oxidoreductase subunit beta: SD421_09980.
9) 2-Oxoglutarate <=> Isocitrate. Reaction R00267.
10) Isocitrate <=> cis-Aconitate. Isocitrate <=> cis-Aconitate + H2O (R01900, EC 4.2.1.3). Catalysed by aconitate hydratase A / 2-methylisocitrate dehydratase: acnA (SD421_15895).
11) cis-Aconitate <=> Citrate. Citrate <=> cis-Aconitate + H2O (R01325, EC 4.2.1.3). Catalysed by aconitate hydratase A / 2-methylisocitrate dehydratase: acnA.
12) Citrate <=> (3S)-Citryl-CoA. Reaction R01322.
13) (3S)-Citryl-CoA <=> Oxaloacetate + Acetyl-CoA. Reaction R00354.

[Further reactions]
* Acetyl-CoA <=> Malonyl-CoA. ATP + Acetyl-CoA + HCO3- <=> ADP + Orthophosphate + Malonyl-CoA (R00742, EC 6.4.1.2). Catalysed by acetyl-CoA carboxylase, biotin carboxylase subunit: accC (SD421_12715); acetyl-CoA carboxylase carboxyl transferase subunit beta: accD (SD421_09440); acetyl-CoA carboxylase biotin carboxyl carrier protein: accB (SD421_12710).
* 3-Hydroxypropionyl-CoA <=> Propenoyl-CoA. 3-Hydroxypropionyl-CoA <=> Propenoyl-CoA + H2O (R03045, EC 4.2.1.17). Catalysed by enoyl-CoA hydratase: SD421_15280.
* (S)-Methylmalonyl-CoA <=> (R)-Methylmalonyl-CoA. (R)-Methylmalonyl-CoA <=> (S)-Methylmalonyl-CoA (R02765, EC 5.1.99.1). Catalysed by methylmalonyl-CoA/ethylmalonyl-CoA epimerase: mce (SD421_12125).
* (R)-Methylmalonyl-CoA <=> Succinyl-CoA (R00833, EC 5.4.99.2). Catalysed by methylmalonyl-CoA mutase: scpA (SD421_12110).
* Crotonoyl-CoA <=> (S)-3-Hydroxybutanoyl-CoA. (S)-3-Hydroxybutanoyl-CoA <=> Crotonoyl-CoA + H2O (R03026, EC 4.2.1.17). Catalysed by enoyl-CoA hydratase: SD421_15280.
* (S)-3-Hydroxybutanoyl-CoA <=> Acetoacetyl-CoA. (S)-3-Hydroxybutanoyl-CoA + NAD+ <=> Acetoacetyl-CoA + NADH + H+ (R01975, EC 1.1.1.35). Catalysed by 3-hydroxyacyl-CoA dehydrogenase: SD421_07120.
* Acetoacetyl-CoA <=> Acetyl-CoA. 2 Acetyl-CoA <=> CoA + Acetoacetyl-CoA (R00238, EC 2.3.1.16, 2.3.1.9). Catalysed by acetyl-CoA C-acetyltransferase: SD421_03530, SD421_07585, SD421_10310, SD421_12190; acetyl-CoA acyltransferase: SD421_03480, SD421_14225.
* 2-Hydroxy-2,4-pentadienoate <=> 4-Hydroxy-2-oxopentanoate. 2-Hydroxy-2,4-pentadienoate + H2O <=> 4-Hydroxy-2-oxopentanoate (R02601, EC 4.2.1.80). Catalysed by 2-keto-4-pentenoate hydratase: SD421_06425.
* (2S)-Ethylmalonyl-CoA <=> (2R)-Ethylmalonyl-CoA (R09979, EC 5.1.99.1). Catalysed by methylmalonyl-CoA/ethylmalonyl-CoA epimerase: mce.
* 2-Oxoglutarate <=> L-Glutamate. L-Glutamate + NADP+ + H2O <=> 2-Oxoglutarate + Ammonia + NADPH + H+ (R00248, EC 1.4.1.13). Catalysed by glutamate synthase (NADPH) large chain: gltB (SD421_03445).
* 5-Oxopentanoate <=> Glutarate. 5-Oxopentanoate + NAD+ + H2O <=> Glutarate + NADH + H+ (R02401, EC 1.2.1.20). Catalysed by succinate-semialdehyde dehydrogenase / glutarate-semialdehyde dehydrogenase: SD421_12240.
* Glutaryl-CoA <=> Crotonoyl-CoA. Glutaryl-CoA + Electron-transferring flavoprotein <=> Crotonoyl-CoA + Reduced electron-transferring flavoprotein + CO2 (R02488, EC 1.3.8.6). Catalysed by glutaryl-CoA dehydrogenase: SD421_07610.
* L-Lysine <=> D-Lysine (R00460, EC 5.1.1.10). Catalysed by amino-acid racemase: SD421_13460.
* Glycine <=> L-Serine. 5,10-Methylenetetrahydrofolate + Glycine + H2O <=> Tetrahydrofolate + L-Serine (R00945, EC 2.1.2.1). Catalysed by glycine hydroxymethyltransferase: glyA (SD421_11295).
* 2-Phospho-D-glycerate <=> Phosphoenolpyruvate. 2-Phospho-D-glycerate <=> Phosphoenolpyruvate + H2O (R00658, EC 4.2.1.11). Catalysed by enolase 1/2/3: eno (SD421_11195).
* trans-Cinnamate <=> cis-3-(3-Carboxyethenyl)-3,5-cyclohexadiene-1,2-diol. trans-Cinnamate + Oxygen + NADH + H+ <=> cis-3-(3-Carboxyethenyl)-3,5-cyclohexadiene-1,2-diol + NAD+ (R06783, EC 1.14.12.19). Catalysed by 3-phenylpropionate/trans-cinnamate dioxygenase ferredoxin reductase component: SD421_03235.
* 2-(1,2-Epoxy-1,2-dihydrophenyl)acetyl-CoA <=> 2-Oxepin-2(3H)-ylideneacetyl-CoA (R09837, EC 5.3.3.18). Catalysed by 2-(1,2-epoxy-1,2-dihydrophenyl)acetyl-CoA isomerase: SD421_12115.
* 3-Oxo-5,6-dehydrosuberyl-CoA <=> 5-Carboxy-2-pentenoyl-CoA. 3-Oxo-5,6-dehydrosuberyl-CoA + CoA <=> 5-Carboxy-2-pentenoyl-CoA + Acetyl-CoA (R09839, EC 2.3.1.223). Catalysed by 2-(1,2-epoxy-1,2-dihydrophenyl)acetyl-CoA isomerase: SD421_12115.
* 5-Carboxy-2-pentenoyl-CoA <=> (3S)-3-Hydroxyadipyl-CoA. 5-Carboxy-2-pentenoyl-CoA + H2O <=> (3S)-3-Hydroxyadipyl-CoA (R06942, EC 4.2.1.17). Catalysed by enoyl-CoA hydratase: SD421_15280.
* (3S)-3-Hydroxyadipyl-CoA <=> 3-Oxoadipyl-CoA. (3S)-3-Hydroxyadipyl-CoA + NAD+ <=> 3-Oxoadipyl-CoA + NADH + H+ (R06941, EC 1.1.1.157). Catalysed by 3-hydroxybutyryl-CoA dehydrogenase: SD421_01550, SD421_06700.
* 3-Oxoadipyl-CoA <=> Succinyl-CoA. Succinyl-CoA + Acetyl-CoA <=> CoA + 3-Oxoadipyl-CoA (R00829, EC 2.3.1.16). Catalysed by acetyl-CoA acyltransferase: SD421_03480, SD421_14225.
* Acetate <=> Acetyl-CoA. ATP + Acetate + CoA <=> AMP + Diphosphate + Acetyl-CoA (R00235, EC 6.2.1.1). Catalysed by acetyl-CoA synthetase: acs (SD421_11885), acs (SD421_15555).
* 10-Formyltetrahydrofolate <=> 5,10-Methenyltetrahydrofolate. 5,10-Methenyltetrahydrofolate + H2O <=> 10-Formyltetrahydrofolate + H+ (R01655, EC 3.5.4.9). Catalysed by methylenetetrahydrofolate dehydrogenase (NADP+) / methenyltetrahydrofolate cyclohydrolase: folD (SD421_03940).
* 5,10-Methenyltetrahydrofolate <=> 5,10-Methylenetetrahydrofolate. 5,10-Methylenetetrahydrofolate + NADP+ <=> 5,10-Methenyltetrahydrofolate + NADPH (R01220, EC 1.5.1.5). Catalysed by methylenetetrahydrofolate dehydrogenase (NADP+) / methenyltetrahydrofolate cyclohydrolase: folD.
* 5,10-Methylenetetrahydrofolate <=> 5-Methyltetrahydrofolate. 5-Methyltetrahydrofolate + NAD+ <=> 5,10-Methylenetetrahydrofolate + NADH + H+ (R07168, EC 1.5.1.54). Catalysed by methylenetetrahydrofolate reductase (NADH): metF (SD421_15395).
* (2R)-3-Sulfolactate <=> 3-Sulfopyruvate. (2R)-3-Sulfolactate + NAD+ <=> 3-Sulfopyruvate + NADH + H+ (R07136, EC 1.1.1.37). Catalysed by malate dehydrogenase: mdh.
* L-Aspartate <=> 4-Phospho-L-aspartate. ATP + L-Aspartate <=> ADP + 4-Phospho-L-aspartate (R00480, EC 2.7.2.4). Catalysed by aspartate kinase: SD421_04375.
* 4-Phospho-L-aspartate <=> L-Aspartate 4-semialdehyde. L-Aspartate 4-semialdehyde + Orthophosphate + NADP+ <=> 4-Phospho-L-aspartate + NADPH + H+ (R02291, EC 1.2.1.11). Catalysed by aspartate-semialdehyde dehydrogenase: SD421_09615.
* D-Galacturonate <=> D-Tagaturonate (R01983, EC 5.3.1.12). Catalysed by glucuronate isomerase: uxaC (SD421_06495).
* Oxaloacetate <=> Phosphoenolpyruvate. ATP + Oxaloacetate <=> ADP + Phosphoenolpyruvate + CO2 (R00341, EC 4.1.1.49). Catalysed by phosphoenolpyruvate carboxykinase (ATP): SD421_13665.
* Sulfate <=> Adenylyl sulfate. ATP + Sulfate <=> Diphosphate + Adenylyl sulfate (R00529, EC 2.7.7.4). Catalysed by bifunctional enzyme CysN/CysC: cysN (SD421_06270); sulfate adenylyltransferase subunit 2: cysD (SD421_06275).
* Adenylyl sulfate <=> 3'-Phosphoadenylyl sulfate. ATP + Adenylyl sulfate <=> ADP + 3'-Phosphoadenylyl sulfate (R00509, EC 2.7.1.25). Catalysed by bifunctional enzyme CysN/CysC: cysN.
* 3-(Methylthio)propanoyl-CoA <=> 3-(Methylthio)acryloyl-CoA. 3-(Methylthio)propanoyl-CoA + Acceptor <=> 3-(Methylthio)acryloyl-CoA + Reduced acceptor (R11130, EC 1.3.99.41). Catalysed by 3-(methylsulfanyl)propanoyl-CoA dehydrogenase: SD421_11015.
* (Z)-But-2-ene-1,2,3-tricarboxylate <=> (2S,3R)-3-Hydroxybutane-1,2,3-tricarboxylate. (2S,3R)-3-Hydroxybutane-1,2,3-tricarboxylate <=> (Z)-But-2-ene-1,2,3-tricarboxylate + H2O (R04425, EC 4.2.1.99). Catalysed by aconitate hydratase A / 2-methylisocitrate dehydratase: acnA.
* Acetaldehyde <=> Acetate. Acetaldehyde + NAD+ + H2O <=> Acetate + NADH + H+ (R00710, EC 1.2.1.3). Catalysed by aldehyde dehydrogenase (NAD+): SD421_15795.
* Fumarate + Acetoacetate <=> 4-Fumarylacetoacetate. Acetoacetate + Fumarate <=> 4-Fumarylacetoacetate + H2O (R01364, EC 3.7.1.2). Catalysed by fumarylacetoacetate (FAA) hydrolase: SD421_07600.
* Pyruvate <=> Phosphoenolpyruvate. ATP + Pyruvate <=> ADP + Phosphoenolpyruvate (R00200, EC 2.7.1.40). Catalysed by pyruvate kinase: pyk (SD421_04310).
* Pyruvate <=> Acetyl-CoA. Pyruvate + CoA + NAD+ <=> Acetyl-CoA + CO2 + NADH + H+ (R00209, EC 1.2.1.104). Catalysed by pyruvate dehydrogenase E1 component subunit alpha: pdhA (SD421_10580); pyruvate dehydrogenase E1 component subunit beta: SD421_10585; dihydrolipoyl dehydrogenase: lpdA (SD421_08965), lpdA (SD421_10755); pyruvate dehydrogenase E2 component (dihydrolipoyllysine-residue acetyltransferase): SD421_10770.
* Succinate semialdehyde <=> Succinate. Succinate semialdehyde + NAD+ + H2O <=> Succinate + NADH + H+ (R00713, EC 1.2.1.16). Catalysed by succinate-semialdehyde dehydrogenase / glutarate-semialdehyde dehydrogenase: SD421_12240.
* Succinate semialdehyde <=> Succinate. Succinate semialdehyde + NADP+ + H2O <=> Succinate + NADPH + H+ (R00714, EC 1.2.1.16, 1.2.1.79). Catalysed by succinate-semialdehyde dehydrogenase / glutarate-semialdehyde dehydrogenase: SD421_12240.
